One subsystem of 2016_01_18_meoh_models (marichards/methanococcus), a genome-scale metabolic model of an organism or community that the file does not name: 54 reactions.

1. GramNegativeBiomass auto biomass
   0.246697 L-Arginine + 0.127801 L-Methionine + 168.416 H2O + 0.427934 L-Alanine + 0.00309647 Mg + 168.416 ATP + 0.200831 L-Aspartate + 0.285438 L-Lysine + 0.179456 L-Serine + 0.00309647 Fe2+ + 0.00309647 Putrescine + 0.00309647 Spermidine + 0.0214393 TTP + 0.00309647 K+ + Protein biosynthesis + 0.0908319 UTP + 0.120677 L-Tyrosine + DNA replication + 0.00309647 Co2+ + 0.200831 L-Asparagine + 0.0472019 L-Tryptophan + 0.0106076 dCTP + 0.00309647 Pyridoxal phosphate + 0.00309647 TPP + RNA transcription + 0.154519 L-Phenylalanine + 0.00309647 Cl- + 0.352233 L-Valine + 0.00309647 fe3 + 0.00309647 Ca2+ -> 168.416 H+ + 168.416 Phosphate + 168.416 ADP + 0.484612 PPi + Biomass  (cytosol)

Boundary reactions, extracellular space, both ways: Mg; Phosphate; K+; Fe2+; Cl-; Co2+; Thiamin; fe3; H2O; Zn2+; Nicotinamide ribonucleotide; Cu2+; Mn2+; Ca2+; octadecenoate; NH3; H2S; Ni2+; Molybdenum; Selenate.

Boundary reactions, extracellular space, leaves the system: H+; Nitrate; Na+; L-Proline; Taurine; BET; HYXN; Cytosine; Uracil; Urea; CO2; ddca; Spermine; Dephospho-CoA; Cobinamide; ocdca; Oxidized glutathione; Myristic acid; Methane; Acetate; N2; CO; PACT; 4-Hydroxyphenylacetate; Indoleacetate.

Boundary reactions, extracellular space, closed by default: L-Glutamine; Formate; L-Alanine; D-Alanine.

Boundary reactions, cytosol, leaves the system: glycogen(n-1); Biomass.

Boundary reactions, extracellular space, enters the system: H2.

Boundary reactions, cytosol, both ways: tRNA(SeCys).

Subsystem: Exchange